Microbial metabolism in diverse environments - Paenibacillus amylolyticus
KEGG pathway pamy01120
Organism: Paenibacillus amylolyticus (Prokaryotes > Bacteria > Bacilli > Paenibacillus)
Derived from the reference map by orthology, which does not show that the pathway is active here.
Class: Pathway map

Reductive pentose phosphate cycle (Calvin cycle) (module M00165, partly present)
Step 1: CO2 + D-Ribulose 1,5-bisphosphate <=> 3-Phospho-D-glycerate. Reaction R00024. No gene is listed for this step.
Step 2: 3-Phospho-D-glycerate <=> 3-Phospho-D-glyceroyl phosphate. ATP + 3-Phospho-D-glycerate <=> ADP + 3-Phospho-D-glyceroyl phosphate (R01512, EC 2.7.2.3). Catalysed by phosphoglycerate kinase: V6668_00925.
Step 3: 3-Phospho-D-glyceroyl phosphate <=> D-Glyceraldehyde 3-phosphate. D-Glyceraldehyde 3-phosphate + Orthophosphate + NAD+ <=> 3-Phospho-D-glyceroyl phosphate + NADH + H+ (R01061, EC 1.2.1.12). Catalysed by glyceraldehyde 3-phosphate dehydrogenase (phosphorylating): gap (V6668_00920).
Step 4: D-Glyceraldehyde 3-phosphate <=> Glycerone phosphate (R01015, EC 5.3.1.1). Catalysed by triosephosphate isomerase (TIM): tpiA (V6668_00930).
Step 5: D-Glyceraldehyde 3-phosphate + Glycerone phosphate <=> D-Fructose 1,6-bisphosphate. D-Fructose 1,6-bisphosphate <=> Glycerone phosphate + D-Glyceraldehyde 3-phosphate (R01068, EC 4.1.2.13). Catalysed by fructose-bisphosphate aldolase, class II: fba (P9222_04700).
Step 6: D-Fructose 1,6-bisphosphate <=> D-Fructose 6-phosphate. D-Fructose 1,6-bisphosphate + H2O <=> D-Fructose 6-phosphate + Orthophosphate (R00762, EC 3.1.3.11). Catalysed by fructose-1,6-bisphosphatase III: V6668_16505.
Step 7: D-Fructose 6-phosphate + D-Glyceraldehyde 3-phosphate <=> D-Erythrose 4-phosphate + D-Xylulose 5-phosphate (R01067, EC 2.2.1.1). Catalysed by transketolase: tkt (V6668_07375).
Step 8: D-Erythrose 4-phosphate + Glycerone phosphate <=> Sedoheptulose 1,7-bisphosphate. Sedoheptulose 1,7-bisphosphate <=> Glycerone phosphate + D-Erythrose 4-phosphate (R01829, EC 4.1.2.13). Catalysed by fructose-bisphosphate aldolase, class II: fba.
Step 9: From the product of step 7: D-Erythrose 4-phosphate + D-Fructose 6-phosphate <=> Sedoheptulose 7-phosphate + D-Glyceraldehyde 3-phosphate. Sedoheptulose 7-phosphate + D-Glyceraldehyde 3-phosphate <=> D-Erythrose 4-phosphate + D-Fructose 6-phosphate (R08575, EC 2.2.1.2). Catalysed by transaldolase: fsa (P9222_11505), fsa (P9222_18535), fsa (V6668_18220), fsa (V6668_25010).
Step 10: From the product of step 8: Sedoheptulose 1,7-bisphosphate <=> Sedoheptulose 7-phosphate. Reaction R01845. No gene is listed for this step.
Step 11: Sedoheptulose 7-phosphate + D-Glyceraldehyde 3-phosphate <=> D-Ribose 5-phosphate + D-Xylulose 5-phosphate (R01641, EC 2.2.1.1). Catalysed by transketolase: tkt.
Step 12: D-Ribose 5-phosphate <=> D-Ribulose 5-phosphate. Reaction R01056. No gene is listed for this step.
Step 13: From the product of step 11: D-Xylulose 5-phosphate <=> D-Ribulose 5-phosphate. D-Ribulose 5-phosphate <=> D-Xylulose 5-phosphate (R01529, EC 5.1.3.1). Catalysed by ribulose-phosphate 3-epimerase: rpe (P9222_16440).
Step 14: D-Ribulose 5-phosphate <=> D-Ribulose 1,5-bisphosphate. Reaction R01523. No gene is listed for this step.

Pentose phosphate pathway (Pentose phosphate cycle) (module M00004, partly present)
Step 1: beta-D-Glucose 6-phosphate <=> D-Glucono-1,5-lactone 6-phosphate. Reaction R02736 or R10907. No gene is listed for this step.
Step 2: D-Glucono-1,5-lactone 6-phosphate <=> 6-Phospho-D-gluconate. Reaction R02035. No gene is listed for this step.
Step 3: 6-Phospho-D-gluconate <=> D-Ribulose 5-phosphate. 6-Phospho-D-gluconate + NADP+ <=> D-Ribulose 5-phosphate + CO2 + NADPH + H+ (R01528, EC 1.1.1.44). Catalysed by 6-phosphogluconate dehydrogenase: gndA (V6668_18215), gndA (V6668_20610), gnd (V6668_25015). Alternatively: 6-Phospho-D-gluconate + NAD+ <=> D-Ribulose 5-phosphate + CO2 + NADH + H+ (R10221, EC 1.1.1.343). Catalysed by 6-phosphogluconate dehydrogenase: gndA, gnd.
Step 4: D-Ribulose 5-phosphate <=> D-Xylulose 5-phosphate. Reaction R01529 (rpe), as in step 13 of module M00165.
Step 5: From the product of step 3: D-Ribulose 5-phosphate <=> D-Ribose 5-phosphate. Reaction R01056. No gene is listed for this step.
Step 6: D-Ribose 5-phosphate + D-Xylulose 5-phosphate <=> Sedoheptulose 7-phosphate + D-Glyceraldehyde 3-phosphate. Reaction R01641 (tkt), as in step 11 of module M00165.
Step 7: Sedoheptulose 7-phosphate + D-Glyceraldehyde 3-phosphate <=> D-Erythrose 4-phosphate + D-Fructose 6-phosphate. Reaction R08575 (fsa), as in step 9 of module M00165.
Step 8: D-Erythrose 4-phosphate + D-Xylulose 5-phosphate <=> D-Fructose 6-phosphate + D-Glyceraldehyde 3-phosphate. Reaction R01067 (tkt), as in step 7 of module M00165.
Step 9: D-Fructose 6-phosphate <=> alpha-D-Glucose 6-phosphate. alpha-D-Glucose 6-phosphate <=> D-Fructose 6-phosphate (R13199, EC 5.3.1.9). Catalysed by glucose-6-phosphate isomerase: V6668_07385.
Step 10: alpha-D-Glucose 6-phosphate <=> beta-D-Glucose 6-phosphate (R02739, EC 5.3.1.9). Catalysed by glucose-6-phosphate isomerase: V6668_07385.

Formaldehyde assimilation, ribulose monophosphate pathway (module M00345, partly present)
Step 1: D-Ribulose 5-phosphate + Formaldehyde <=> D-arabino-Hex-3-ulose 6-phosphate (R05338, EC 4.1.2.43). Catalysed by 3-hexulose-6-phosphate synthase: hxlA (V6668_12685).
Step 2: D-arabino-Hex-3-ulose 6-phosphate <=> D-Fructose 6-phosphate. Reaction R05339. No gene is listed for this step.
Step 3: D-Fructose 6-phosphate <=> D-Fructose 1,6-bisphosphate. ATP + D-Fructose 6-phosphate <=> ADP + D-Fructose 1,6-bisphosphate (R00756, EC 2.7.1.11). Catalysed by 6-phosphofructokinase 1: pfkA (V6668_10405).
Step 4: D-Fructose 1,6-bisphosphate <=> D-Glyceraldehyde 3-phosphate. Reaction R01068 (fba), as in step 5 of module M00165.

Further reactions
- Acetyl-CoA <=> Malonyl-CoA. ATP + Acetyl-CoA + HCO3- <=> ADP + Orthophosphate + Malonyl-CoA (R00742, EC 6.4.1.2). Catalysed by acetyl-CoA carboxylase, biotin carboxylase subunit: accC (V6668_19765); acetyl-CoA carboxylase carboxyl transferase subunit beta: accD (V6668_09820); acetyl-CoA carboxylase biotin carboxyl carrier protein: accB (P9222_16935).
- Succinate <=> Fumarate. Quinone + Succinate <=> Hydroquinone + Fumarate (R02164, EC 1.3.5.1). Catalysed by succinate dehydrogenase flavoprotein subunit: sdhA (V6668_24530); succinate dehydrogenase iron-sulfur subunit: sdhB (V6668_24525).
- Fumarate <=> (S)-Malate. (S)-Malate <=> Fumarate + H2O (R01082, EC 4.2.1.2). Catalysed by fumarate hydratase, class II: fumC (V6668_17230).
- 4-Hydroxy-2-oxopentanoate <=> Pyruvate + Acetaldehyde. Acetaldehyde + Pyruvate <=> 4-Hydroxy-2-oxopentanoate (R00750, EC 4.1.3.39). Catalysed by 4-hydroxy 2-oxovalerate aldolase: V6668_09000.
- Oxaloacetate <=> (S)-Malate. (S)-Malate + NAD+ <=> Oxaloacetate + NADH + H+ (R00342, EC 1.1.1.37). Catalysed by malate dehydrogenase: mdh (V6668_09860).
- Succinate <=> Succinyl-CoA. ATP + Succinate + CoA <=> ADP + Orthophosphate + Succinyl-CoA (R00405, EC 6.2.1.5). Catalysed by succinyl-CoA synthetase alpha subunit: sucD (V6668_11350); succinyl-CoA synthetase beta subunit: sucC (V6668_11345).
- 2-Oxoglutarate <=> Isocitrate. Isocitrate + NADP+ <=> 2-Oxoglutarate + CO2 + NADPH + H+ (R00267, EC 1.1.1.42). Catalysed by isocitrate dehydrogenase: icd (V6668_09855).
- Isocitrate <=> cis-Aconitate. Isocitrate <=> cis-Aconitate + H2O (R01900, EC 4.2.1.3). Catalysed by aconitate hydratase A / 2-methylisocitrate dehydratase: acnA (V6668_03575).
- cis-Aconitate <=> Citrate. Citrate <=> cis-Aconitate + H2O (R01325, EC 4.2.1.3). Catalysed by aconitate hydratase A / 2-methylisocitrate dehydratase: acnA.
- Isocitrate <=> Oxalosuccinate. Isocitrate + NADP+ <=> Oxalosuccinate + NADPH + H+ (R01899, EC 1.1.1.42). Catalysed by isocitrate dehydrogenase: icd.
- Oxalosuccinate <=> 2-Oxoglutarate. Oxalosuccinate <=> 2-Oxoglutarate + CO2 (R00268, EC 1.1.1.42). Catalysed by isocitrate dehydrogenase: icd.
- 2-Oxoglutarate <=> L-Glutamate. L-Glutamate + NADP+ + H2O <=> 2-Oxoglutarate + Ammonia + NADPH + H+ (R00248, EC 1.4.1.13). Catalysed by glutamate synthase (NADPH) small chain: V6668_17605.
- Glycine <=> L-Serine. 5,10-Methylenetetrahydrofolate + Glycine + H2O <=> Tetrahydrofolate + L-Serine (R00945, EC 2.1.2.1). Catalysed by glycine hydroxymethyltransferase: glyA (P9222_08705), glyA (P9222_22760), glyA (V6668_27590).
- 2-Phospho-D-glycerate <=> Phosphoenolpyruvate. 2-Phospho-D-glycerate <=> Phosphoenolpyruvate + H2O (R00658, EC 4.2.1.11). Catalysed by enolase 1/2/3: eno (P9222_04370), eno (V6668_00940).
- Acetate <=> Acetyl-CoA. ATP + Acetate + CoA <=> AMP + Diphosphate + Acetyl-CoA (R00235, EC 6.2.1.1). Catalysed by acetyl-CoA synthetase: acsA (V6668_20545).
- (2R)-3-Sulfolactate <=> 3-Sulfopyruvate. (2R)-3-Sulfolactate + NAD+ <=> 3-Sulfopyruvate + NADH + H+ (R07136, EC 1.1.1.37). Catalysed by malate dehydrogenase: mdh.
- 4-Phospho-L-aspartate <=> L-Aspartate 4-semialdehyde. L-Aspartate 4-semialdehyde + Orthophosphate + NADP+ <=> 4-Phospho-L-aspartate + NADPH + H+ (R02291, EC 1.2.1.11). Catalysed by aspartate-semialdehyde dehydrogenase: asd (V6668_13845).
- L-Aspartate 4-semialdehyde <=> L-2,4-Diaminobutanoate. L-Glutamate + L-Aspartate 4-semialdehyde <=> 2-Oxoglutarate + L-2,4-Diaminobutanoate (R06977, EC 2.6.1.76). Catalysed by diaminobutyrate-2-oxoglutarate transaminase: ectB (P9222_00230).
- L-Xylulose 5-phosphate <=> L-Ribulose 5-phosphate. L-Ribulose 5-phosphate <=> L-Xylulose 5-phosphate (R03244, EC 5.1.3.22). Catalysed by L-ribulose-5-phosphate 3-epimerase: P9222_04085, P9222_32325.
- L-Ribulose 5-phosphate <=> D-Xylulose 5-phosphate (R05850, EC 5.1.3.4). Catalysed by L-ribulose-5-phosphate 4-epimerase: P9222_05750, V6668_29945.
- D-Galacturonate <=> D-Tagaturonate (R01983, EC 5.3.1.12). Catalysed by glucuronate isomerase: uxaC (P9222_07360).
- 3-Oxopropanoate <=> Acetyl-CoA. 3-Oxopropanoate + CoA + NAD+ <=> Acetyl-CoA + CO2 + NADH + H+ (R00705, EC 1.2.1.18, 1.2.1.27). Catalysed by malonate-semialdehyde dehydrogenase (acetylating) / methylmalonate-semialdehyde dehydrogenase: V6668_01510.
- 3-Oxopropanoate <=> Acetyl-CoA. 3-Oxopropanoate + CoA + NADP+ <=> Acetyl-CoA + CO2 + NADPH + H+ (R00706, EC 1.2.1.18). Catalysed by malonate-semialdehyde dehydrogenase (acetylating) / methylmalonate-semialdehyde dehydrogenase: V6668_01510.
- 3'-Phosphoadenylyl sulfate <=> Sulfite. Thioredoxin + 3'-Phosphoadenylyl sulfate <=> Thioredoxin disulfide + Sulfite + Adenosine 3',5'-bisphosphate (R02021, EC 1.8.4.8). Catalysed by phosphoadenosine phosphosulfate reductase: V6668_26650.
- Nitrite <=> Ammonia. Ammonia + 3 NAD+ + 2 H2O <=> Nitrite + 3 NADH + 3 H+ (R00787, EC 1.7.1.4). Catalysed by nitrite reductase [NAD(P)H] small subunit: nirD (P9222_14990).
- Nitrite <=> Ammonia. Ammonia + 3 NADP+ + 2 H2O <=> Nitrite + 3 NADPH + 3 H+ (R00789, EC 1.7.1.4). Catalysed by nitrite reductase [NAD(P)H] small subunit: nirD.
- (Z)-But-2-ene-1,2,3-tricarboxylate <=> (2S,3R)-3-Hydroxybutane-1,2,3-tricarboxylate. (2S,3R)-3-Hydroxybutane-1,2,3-tricarboxylate <=> (Z)-But-2-ene-1,2,3-tricarboxylate + H2O (R04425, EC 4.2.1.99). Catalysed by aconitate hydratase A / 2-methylisocitrate dehydratase: acnA.
- (S)-Malate <=> Oxaloacetate. (S)-Malate + Quinone <=> Oxaloacetate + Hydroquinone (R00361, EC 1.1.5.4). Catalysed by malate dehydrogenase (quinone): V6668_29865.
- Acetaldehyde <=> Acetate. Acetaldehyde + NAD+ + H2O <=> Acetate + NADH + H+ (R00710, EC 1.2.1.3). Catalysed by aldehyde dehydrogenase (NAD+): P9222_19985.
- Pyruvate <=> Phosphoenolpyruvate. ATP + Pyruvate <=> ADP + Phosphoenolpyruvate (R00200, EC 2.7.1.40). Catalysed by pyruvate kinase: pyk (V6668_01580), pyk (V6668_09830).
- Pyruvate <=> Acetyl-CoA. Pyruvate + CoA + NAD+ <=> Acetyl-CoA + CO2 + NADH + H+ (R00209, EC 1.2.1.104). Catalysed by pyruvate dehydrogenase E1 component subunit alpha: pdhA (P9222_19220), pdhA (V6668_17635); pyruvate dehydrogenase E1 component subunit beta: V6668_17630.
- Pyruvate <=> Acetyl-CoA. Acetyl-CoA + Formate <=> CoA + Pyruvate (R00212, EC 2.3.1.54). Catalysed by formate C-acetyltransferase: pflB (V6668_19950).
- L-Glutamate <=> L-Glutamine. 2 L-Glutamate + NADP+ <=> L-Glutamine + 2-Oxoglutarate + NADPH + H+ (R00114, EC 1.4.1.13). Catalysed by glutamate synthase (NADPH) small chain: V6668_17605.
- (S)-4-Amino-5-oxopentanoate <=> 5-Aminolevulinate. 5-Aminolevulinate <=> (S)-4-Amino-5-oxopentanoate (R02272, EC 5.4.3.8). Catalysed by glutamate-1-semialdehyde 2,1-aminomutase: V6668_03675, hemL (V6668_23805).
- 3-Phospho-D-glycerate <=> 3-Phosphonooxypyruvate. 3-Phospho-D-glycerate + NAD+ <=> 3-Phosphonooxypyruvate + NADH + H+ (R01513, EC 1.1.1.95). Catalysed by D-3-phosphoglycerate dehydrogenase / 2-oxoglutarate reductase: serA (V6668_19195).
- Glycerone phosphate <=> Methylglyoxal. Glycerone phosphate <=> Methylglyoxal + Orthophosphate (R01016, EC 4.2.3.3). Catalysed by methylglyoxal synthase: mgsA (P9222_17890), mgsA (V6668_18875).
- D-Ribose 5-phosphate <=> 5-Phospho-alpha-D-ribose 1-diphosphate. ATP + D-Ribose 5-phosphate <=> AMP + 5-Phospho-alpha-D-ribose 1-diphosphate (R01049, EC 2.7.6.1). Catalysed by ribose-phosphate pyrophosphokinase: V6668_00815.
- Hydrogen sulfide + O-Acetyl-L-serine <=> Acetate + L-Cysteine. O-Acetyl-L-serine + Hydrogen sulfide <=> L-Cysteine + Acetate (R00897, EC 2.5.1.47). Catalysed by cysteine synthase: cysK (P9222_04970), cysK (P9222_16635).
- L-Serine <=> 5,10-Methylenetetrahydromethanopterin. L-Serine + 5,6,7,8-Tetrahydromethanopterin <=> 5,10-Methylenetetrahydromethanopterin + Glycine + H2O (R09099, EC 2.1.2.1). Catalysed by glycine hydroxymethyltransferase: glyA.
- 2-Phospho-D-glycerate <=> 3-Phospho-D-glycerate (R01518, EC 5.4.2.12). Catalysed by 2,3-bisphosphoglycerate-independent phosphoglycerate mutase: gpmI (P9222_04375), gpmI (V6668_00935).
- alpha-D-Glucose 6-phosphate <=> beta-D-Fructose 6-phosphate (R02740, EC 5.3.1.9). Catalysed by glucose-6-phosphate isomerase: V6668_07385.
- L-Aspartate 4-semialdehyde <=> (2S,4S)-4-Hydroxy-2,3,4,5-tetrahydrodipicolinate. L-Aspartate 4-semialdehyde + Pyruvate <=> (2S,4S)-4-Hydroxy-2,3,4,5-tetrahydrodipicolinate + H2O (R10147, EC 4.3.3.7). Catalysed by 4-hydroxy-tetrahydrodipicolinate synthase: dapA (P9222_26010).
- Urate <=> 5-Hydroxyisourate. Urate + Oxygen + H2O <=> 5-Hydroxyisourate + Hydrogen peroxide (R02106, EC 1.7.3.3). Catalysed by urate oxidase / 2-oxo-4-hydroxy-4-carboxy-5-ureidoimidazoline decarboxylase: pucL (P9222_19655).
- 5-Hydroxyisourate <=> 5-Hydroxy-2-oxo-4-ureido-2,5-dihydro-1H-imidazole-5-carboxylate. 5-Hydroxyisourate + H2O <=> 5-Hydroxy-2-oxo-4-ureido-2,5-dihydro-1H-imidazole-5-carboxylate (R06601, EC 3.5.2.17). Catalysed by 5-hydroxyisourate hydrolase: uraH (P9222_19660).
- 5-Hydroxy-2-oxo-4-ureido-2,5-dihydro-1H-imidazole-5-carboxylate <=> (S)-Allantoin. 5-Hydroxy-2-oxo-4-ureido-2,5-dihydro-1H-imidazole-5-carboxylate <=> (S)-Allantoin + CO2 (R06604, EC 4.1.1.97). Catalysed by urate oxidase / 2-oxo-4-hydroxy-4-carboxy-5-ureidoimidazoline decarboxylase: pucL.
- (S)-Allantoin <=> Allantoate. (S)-Allantoin + H2O <=> Allantoate (R02425, EC 3.5.2.5). Catalysed by allantoinase: allB (P9222_19665).
- Urea <=> HCO3- + Ammonia. Urea + 2 H2O <=> HCO3- + 2 Ammonia (R13420, EC 3.5.1.5). Catalysed by urease subunit alpha: ureC (V6668_07190).
- Ammonia <=> L-Glutamine. ATP + L-Glutamate + Ammonia <=> ADP + Orthophosphate + L-Glutamine (R00253, EC 6.3.1.2). Catalysed by glutamine synthetase: glnA (P9222_18995), glnA (P9222_28570), glnA (V6668_09265), glnA (V6668_17890).
- 1,3,7-Trimethyluric acid <=> 3,6,8-Trimethylallantoin. 1,3,7-Trimethyluric acid + Oxygen + 2 H2O <=> 3,6,8-Trimethylallantoin + CO2 + Hydrogen peroxide (R07981, EC 1.7.3.3). Catalysed by urate oxidase / 2-oxo-4-hydroxy-4-carboxy-5-ureidoimidazoline decarboxylase: pucL.
- O-Succinyl-L-homoserine + Hydrogen sulfide <=> L-Homocysteine + Succinate (R01288, EC 2.5.1.48). Catalysed by cystathionine gamma-synthase: V6668_09160.
- D-Glucose 1-phosphate <=> UDP-glucose. UTP + D-Glucose 1-phosphate <=> Diphosphate + UDP-glucose (R00289, EC 2.7.7.9). Catalysed by UTP--glucose-1-phosphate uridylyltransferase: galU (P9222_23885), galU (V6668_06635).
- Ethanol <=> Acetaldehyde. Ethanol + NADP+ <=> Acetaldehyde + NADPH + H+ (R00746, EC 1.1.1.2). Catalysed by alcohol dehydrogenase (NADP+): V6668_14685.
- D-Fructose 1-phosphate <=> Glycerone phosphate. D-Fructose 1-phosphate <=> Glycerone phosphate + D-Glyceraldehyde (R02568, EC 4.1.2.13). Catalysed by fructose-bisphosphate aldolase, class II: fba.
- 2-Deoxy-5-keto-D-gluconic acid <=> 2-Deoxy-5-keto-D-gluconic acid 6-phosphate. 2-Deoxy-5-keto-D-gluconic acid + ATP <=> 2-Deoxy-5-keto-D-gluconic acid 6-phosphate + ADP (R05661, EC 2.7.1.92). Catalysed by 5-dehydro-2-deoxygluconokinase: iolC (V6668_01505).
- D-Glucuronate <=> D-Fructuronate (R01482, EC 5.3.1.12). Catalysed by glucuronate isomerase: uxaC.
- O-Phospho-L-homoserine <=> L-Threonine. O-Phospho-L-homoserine + H2O <=> L-Threonine + Orthophosphate (R01466, EC 4.2.3.1). Catalysed by threonine synthase: thrC (P9222_12880).
- L-Homoserine <=> L-Aspartate 4-semialdehyde. L-Homoserine + NAD+ <=> L-Aspartate 4-semialdehyde + NADH + H+ (R01773, EC 1.1.1.3). Catalysed by homoserine dehydrogenase: V6668_23685.
- L-Homoserine <=> L-Aspartate 4-semialdehyde. L-Homoserine + NADP+ <=> L-Aspartate 4-semialdehyde + NADPH + H+ (R01775, EC 1.1.1.3). Catalysed by homoserine dehydrogenase: V6668_23685.
- L-Homoserine <=> O-Succinyl-L-homoserine. Succinyl-CoA + L-Homoserine <=> CoA + O-Succinyl-L-homoserine (R01777, EC 2.3.1.46). Catalysed by homoserine O-acetyltransferase/O-succinyltransferase: V6668_16490; homoserine O-succinyltransferase/O-acetyltransferase: metA (P9222_28680).
- L-Rhamnose <=> L-Rhamnulose (R02437, EC 5.3.1.14). Catalysed by L-rhamnose isomerase: rhaA (P9222_24025), rhaA (V6668_13710).
- L-Fucose <=> L-Fuculose (R03163, EC 5.3.1.25, 5.3.1.3). Catalysed by L-fucose/D-arabinose isomerase: V6668_17085.
- Chloroacetaldehyde <=> Chloroacetic acid. Chloroacetaldehyde + NAD+ + H2O <=> Chloroacetic acid + NADH + H+ (R05286, EC 1.2.1.3). Catalysed by aldehyde dehydrogenase (NAD+): P9222_19985.
- trans-3-Chloroallyl aldehyde <=> trans-3-Chloroacrylic acid. trans-3-Chloroallyl aldehyde + H2O <=> trans-3-Chloroacrylic acid + 2 H+ (R05237, EC 1.2.1.3). Catalysed by aldehyde dehydrogenase (NAD+): P9222_19985.
- cis-3-Chloroallyl aldehyde <=> cis-3-Chloroacrylic acid. cis-3-Chloroallyl aldehyde + H2O <=> cis-3-Chloroacrylic acid + 2 H+ (R05238, EC 1.2.1.3). Catalysed by aldehyde dehydrogenase (NAD+): P9222_19985.
- D-Mannonate <=> 2-Dehydro-3-deoxy-D-gluconate. D-Mannonate <=> 2-Dehydro-3-deoxy-D-gluconate + H2O (R05606, EC 4.2.1.8). Catalysed by mannonate dehydratase: uxuA (P9222_19970).
- Methanesulfonic acid <=> Sulfite. Methanesulfonic acid + Reduced FMN + Oxygen <=> FMN + Sulfite + H2O + Formaldehyde (R10206, EC 1.14.14.34, 1.14.14.5). Catalysed by FMN reductase: ssuE (P9222_12170).

Other genes on the map
- kduI (P9222_10835): 4-deoxy-L-threo-5-hexosulose-uronate ketol-isomerase [K01815; EC 5.3.1.17]

Related pathways
- Glycolysis / Gluconeogenesis; Citrate cycle (TCA cycle); Pentose phosphate pathway; Fructose and mannose metabolism; Ascorbate and aldarate metabolism; Purine metabolism; Glycine, serine and threonine metabolism; Lysine biosynthesis; Lysine degradation; Tyrosine metabolism; Phenylalanine metabolism; Benzoate degradation; Inositol phosphate metabolism; Pyruvate metabolism; Dioxin degradation; Xylene degradation; Chloroalkane and chloroalkene degradation; Naphthalene degradation; Aminobenzoate degradation; Glyoxylate and dicarboxylate metabolism; Nitrotoluene degradation; Styrene degradation; Methane metabolism; Carbon fixation by Calvin cycle; Other carbon fixation pathways; Vitamin B6 metabolism; Nicotinate and nicotinamide metabolism; Nitrogen metabolism; Sulfur metabolism
